KBase model GCF_002211785.1: Glycerophospholipid metabolism
Organism: Francisella halioticida
90 reactions and 12 genes.
The model file names no subsystems; reactions are grouped by the subsystem or pathway that their identifiers have in BiGG, VMH, KEGG or MetaCyc, so a group may be only a fragment of its pathway.

reaction | equation | compartment | EC | gene rule | PMID
Lysophospholipase L1 (2-acylglycerophosphoethanolamine, n-C16:1) (periplasm) | H2O + 1-Acyl-sn-glycero-3-phosphoethanolamine hexadec-9-enoyl <-> H+ + Glycerophosphoethanolamine + hexadecenoate | cytosol | 3.1.1.5 | CDV26_RS07835 | -
Lysophospholipase L2 (2-acylglycerophosphoethanolamine, n-C12:0) | H2O + 2-Acyl-sn-glycero-3-phosphoethanolamine dodecanoyl <-> H+ + Glycerophosphoethanolamine + ddca | cytosol | 3.1.1.5 | CDV26_RS07835 | -
Lysophospholipase L1 (2-acylglycerophosphoethanolamine, n-C18:1) (periplasm) | H2O + L-2-Lysophosphatidylethanolamine <-> H+ + Glycerophosphoethanolamine + octadecenoate | cytosol | 3.1.1.5 | CDV26_RS07835 | -
Lysophospholipase L2 (2-acylglycerophosphoethanolamine, n-C16:0) | H2O + 2-Acyl-sn-glycero-3-phosphoethanolamine (n-C16:0) <-> H+ + Palmitate + Glycerophosphoethanolamine | cytosol | 3.1.1.5 | CDV26_RS07835 | -
Lysophospholipase L1 (2-acylglycerophosphotidate, n-C16:0) (periplasm) | H2O + 1-hexadecanoyl-sn-glycerol 3-phosphate <-> 2 H+ + Glycerol-3-phosphate + Palmitate | cytosol | 3.1.1.5 | CDV26_RS07835 | -
Lysophospholipase L2 (2-acylglycerophosphotidate, n-C12:0) | H2O + 2-dodecanoyl-sn-glycerol 3-phosphate <-> 2 H+ + Glycerol-3-phosphate + ddca | cytosol | 3.1.1.5 | CDV26_RS07835 | -
Lysophospholipase L1 (2-acylglycerophosphotidate, n-C12:0) (periplasm) | H2O + 1-dodecanoyl-sn-glycerol 3-phosphate <-> H+ + Glycerol-3-phosphate + ddca | cytosol | 3.1.1.5 | CDV26_RS07835 | -
Lysophospholipase L2 (2-acylglycerophosphotidate, n-C18:1) | H2O + 2-octadec-11-enoyl-sn-glycerol 3-phosphate <-> 2 H+ + Glycerol-3-phosphate + octadecenoate | cytosol | 3.1.1.5 | CDV26_RS07835 | -
Lysophospholipase L1 (2-acylglycerophosphotidate, n-C18:1) (periplasm) | H2O + 1-octadec-11-enoyl-sn-glycerol 3-phosphate <-> 2 H+ + Glycerol-3-phosphate + octadecenoate | cytosol | 3.1.1.5 | CDV26_RS07835 | -
sn-Glycerol-3-phosphate:NADP+ 2-oxidoreductase | NADP + Glycerol-3-phosphate <-> NADPH + H+ + Glycerone-phosphate | cytosol | 1.1.1.94 | CDV26_RS09825 | -
sn-Glycerol-3-phosphate:NAD+ 2-oxidoreductase | NAD + Glycerol-3-phosphate <-> NADH + H+ + Glycerone-phosphate | cytosol | 1.1.1.8, 1.1.1.94 | CDV26_RS09825 | -
glycerol-3-phosphate acyltransferase (C18:0) | H+ + Glycerol-3-phosphate + Octadecanoyl-ACP -> ACP + 1-octadecanoyl-sn-glycerol 3-phosphate | cytosol | 2.3.1.15 | CDV26_RS07295 and CDV26_RS05550 | -
Lysophospholipase L1 (2-acylglycerophosphotidate, n-C18:0) (periplasm) | H2O + 1-octadecanoyl-sn-glycerol 3-phosphate <-> H+ + Glycerol-3-phosphate + ocdca | cytosol | 3.1.1.5 | CDV26_RS07835 | -
Phosphatidylglycerol synthase (n-C16:0) | Glycerol-3-phosphate + CDP-1,2-dihexadecanoylglycerol <-> CMP + Phosphatidylglycerophosphate dihexadecanoyl | cytosol | 2.7.8.5 | CDV26_RS02250 and CDV26_RS04350 | -
phosphatidylglycerol phosphate phosphatase (n-C16:0) | H2O + Phosphatidylglycerophosphate dihexadecanoyl -> Phosphate + H+ + Phosphatidylglycerol dihexadecanoyl | cytosol | 3.1.3.27 | CDV26_RS09730 | -
Phosphatidylglycerol synthase (n-C18:1) | Glycerol-3-phosphate + CDP-1,2-dioctadec-11-enoylglycerol <-> CMP + Phosphatidylglycerophosphate dioctadec-11-enoyl | cytosol | 2.7.8.5 | CDV26_RS02250 and CDV26_RS04350 | -
phosphatidylglycerol phosphate phosphatase (n-C18:1) | H2O + Phosphatidylglycerophosphate dioctadec-11-enoyl -> Phosphate + H+ + Phosphatidylglycerol dioctadec-11-enoyl | cytosol | 3.1.3.27 | CDV26_RS09730 | -
Lysophospholipase L2 (2-acylglycerophosphotidate, n-C18:0) | H2O + 2-octadecanoyl-sn-glycerol 3-phosphate <-> 2 H+ + Glycerol-3-phosphate + ocdca | cytosol | 3.1.1.5 | CDV26_RS07835 | -
Lysophospholipase L2 (2-acylglycerophosphotidate, n-C16:1) | H2O + 2-hexadec-9-enoyl-sn-glycerol 3-phosphate <-> 2 H+ + Glycerol-3-phosphate + hexadecenoate | cytosol | 3.1.1.5 | CDV26_RS07835 | -
glycerol-3-phosphate acyltransferase (C12:0) | Glycerol-3-phosphate + Dodecanoyl-ACP -> ACP + 1-dodecanoyl-sn-glycerol 3-phosphate | cytosol | 2.3.1.15 | CDV26_RS07295 and CDV26_RS05550 | -
Phosphatidylglycerol synthase (n-C18:0) | Glycerol-3-phosphate + CDP-1,2-dioctadecanoylglycerol <-> CMP + Phosphatidylglycerophosphate dioctadecanoyl | cytosol | 2.7.8.5 | CDV26_RS02250 and CDV26_RS04350 | -
phosphatidylglycerol phosphate phosphatase (n-C18:0) | H2O + Phosphatidylglycerophosphate dioctadecanoyl -> Phosphate + H+ + Phosphatidylglycerol dioctadecanoyl | cytosol | 3.1.3.27 | CDV26_RS09730 | -
Lysophospholipase L2 (2-acylglycerophosphotidate, n-C16:0) | H2O + 2-hexadecanoyl-sn-glycerol 3-phosphate <-> 2 H+ + Glycerol-3-phosphate + Palmitate | cytosol | 3.1.1.5 | CDV26_RS07835 | -
glycerol-3-phosphate acyltransferase (C14:0) | Glycerol-3-phosphate + Myristoyl-ACP -> ACP + 1-tetradecanoyl-sn-glycerol 3-phosphate | cytosol | 2.3.1.15 | CDV26_RS07295 and CDV26_RS05550 | -
Lysophospholipase L1 (2-acylglycerophosphotidate, n-C14:0) (periplasm) | H2O + 1-tetradecanoyl-sn-glycerol 3-phosphate <-> H+ + Glycerol-3-phosphate + Myristic acid | cytosol | 3.1.1.5 | CDV26_RS07835 | -
glycerol-3-phosphate acyltransferase (C18:1) | 2 H+ + Glycerol-3-phosphate + Octadecenoyl-ACP -> ACP + 1-octadec-11-enoyl-sn-glycerol 3-phosphate | cytosol | 2.3.1.15 | CDV26_RS07295 and CDV26_RS05550 | -
Phosphatidylglycerol synthase (n-C14:1) | Glycerol-3-phosphate + CDP-1,2-ditetradec-7-enoylglycerol <-> CMP + Phosphatidylglycerophosphate ditetradec-7-enoyl | cytosol | 2.7.8.5 | CDV26_RS02250 and CDV26_RS04350 | -
phosphatidylglycerol phosphate phosphatase (n-C14:1) | H2O + Phosphatidylglycerophosphate ditetradec-7-enoyl -> Phosphate + H+ + Phosphatidylglycerol ditetradec-7-enoyl | cytosol | 3.1.3.27 | CDV26_RS09730 | -
Lysophospholipase L2 (2-acylglycerophosphotidate, n-C14:0) | H2O + 2-tetradecanoyl-sn-glycerol 3-phosphate <-> 2 H+ + Glycerol-3-phosphate + Myristic acid | cytosol | 3.1.1.5 | CDV26_RS07835 | -
glycerol-3-phosphate acyltransferase (C14:1) | 2 H+ + Glycerol-3-phosphate + Tetradecenoyl-ACP -> ACP + 1-tetradec-7-enoyl-sn-glycerol 3-phosphate | cytosol | 2.3.1.15 | CDV26_RS07295 and CDV26_RS05550 | -
Lysophospholipase L1 (2-acylglycerophosphotidate, n-C14:1) (periplasm) | H2O + 1-tetradec-7-enoyl-sn-glycerol 3-phosphate -> 2 H+ + Glycerol-3-phosphate + tetradecenoate | cytosol | 3.1.1.5 | CDV26_RS07835 | -
Phosphatidylglycerol synthase (n-C14:0) | Glycerol-3-phosphate + CDP-1,2-ditetradecanoylglycerol <-> CMP + Phosphatidylglycerophosphate ditetradecanoyl | cytosol | 2.7.8.5 | CDV26_RS02250 and CDV26_RS04350 | -
phosphatidylglycerol phosphate phosphatase (n-C14:0) | H2O + Phosphatidylglycerophosphate ditetradecanoyl -> Phosphate + H+ + Phosphatidylglycerol ditetradecanoyl | cytosol | 3.1.3.27 | CDV26_RS09730 | -
glycerol-3-phosphate acyltransferase (C16:1) | 2 H+ + Glycerol-3-phosphate + Hexadecenoyl-ACP -> ACP + 1-hexadec-9-enoyl-sn-glycerol 3-phosphate | cytosol | 2.3.1.15 | CDV26_RS07295 and CDV26_RS05550 | -
Lysophospholipase L1 (2-acylglycerophosphotidate, n-C16:1) (periplasm) | H2O + 1-hexadec-9-enoyl-sn-glycerol 3-phosphate <-> 2 H+ + Glycerol-3-phosphate + hexadecenoate | cytosol | 3.1.1.5 | CDV26_RS07835 | -
glycerol-3-phosphate acyltransferase (C16:0) | 2 H+ + Glycerol-3-phosphate + Palmitoyl-ACP -> ACP + 1-hexadecanoyl-sn-glycerol 3-phosphate | cytosol | 2.3.1.15 | CDV26_RS07295 and CDV26_RS05550 | -
Phosphatidylglycerol synthase (n-C12:0) | Glycerol-3-phosphate + CDP-1,2-didodecanoylglycerol <-> CMP + Phosphatidylglycerophosphate didodecanoyl | cytosol | 2.7.8.5 | CDV26_RS02250 and CDV26_RS04350 | -
phosphatidylglycerol phosphate phosphatase (n-C14:0) | H2O + Phosphatidylglycerophosphate didodecanoyl -> Phosphate + H+ + Phosphatidylglycerol didodecanoyl | cytosol | 3.1.3.27 | CDV26_RS09730 | -
Phosphatidylglycerol synthase (n-C16:1) | Glycerol-3-phosphate + CDP-1,2-dihexadec-9-enoylglycerol <-> CMP + Phosphatidylglycerophosphate dihexadec-9-enoyl | cytosol | 2.7.8.5 | CDV26_RS02250 and CDV26_RS04350 | -
phosphatidylglycerol phosphate phosphatase (n-C16:1) | H2O + Phosphatidylglycerophosphate dihexadec-9-enoyl -> Phosphate + H+ + Phosphatidylglycerol dihexadec-9-enoyl | cytosol | 3.1.3.27 | CDV26_RS09730 | -
Lysophospholipase L1 (2-acylglycerophosphoglycerol, n-C16:1) (periplasm) | H2O + 1-Acyl-sn-glycero-3-phosphoglycerol hexadec-9-enoyl <-> H+ + Glycerophosphoglycerol + hexadecenoate | cytosol | 3.1.1.5 | CDV26_RS07835 | -
Glycerophosphodiester phosphodiesterase (Glycerophosphoglycerol) | H2O + Glycerophosphoglycerol -> H+ + Glycerol-3-phosphate + Glycerol | cytosol | 3.1.4.46 | CDV26_RS03640 and CDV26_RS05375 | -
Lysophospholipase L2 (2-acylglycerophosphoglycerol, n-C12:0) | H2O + 2-Acyl-sn-glycero-3-phosphoglycerol dodecanoyl <-> H+ + ddca + Glycerophosphoglycerol | cytosol | 3.1.1.5 | CDV26_RS07835 | -
Lysophospholipase L1 (2-acylglycerophosphoethanolamine, n-C12:0) (periplasm) | H2O + 1-Acyl-sn-glycero-3-phosphoethanolamine dodecanoyl <-> H+ + Glycerophosphoethanolamine + ddca | cytosol | 3.1.1.5 | CDV26_RS07835 | -
Lysophospholipase L2 (2-acylglycerophosphoethanolamine, n-C18:1) | H2O + 2-Acyl-sn-glycero-3-phosphoethanolamine octadec-11-enoyl <-> H+ + Glycerophosphoethanolamine + octadecenoate | cytosol | 3.1.1.5 | CDV26_RS07835 | -
Lysophospholipase L2 (2-acylglycerophosphoethanolamine, n-C14:0) | H2O + 2-Acyl-sn-glycero-3-phosphoethanolamine tetradecanoyl <-> H+ + Glycerophosphoethanolamine + Myristic acid | cytosol | 3.1.1.5 | CDV26_RS07835 | -
Lysophospholipase L2 (2-acylglycerophosphoethanolamine, n-C18:0) | H2O + 2-Acyl-sn-glycero-3-phosphoethanolamine (n-C18:0) <-> H+ + Glycerophosphoethanolamine + ocdca | cytosol | 3.1.1.5 | CDV26_RS07835 | -
Lysophospholipase L1 (2-acylglycerophosphoethanolamine, n-C14:0) (periplasm) | H2O + 1-Acyl-sn-glycero-3-phosphoethanolamine tetradecanoyl <-> H+ + Glycerophosphoethanolamine + Myristic acid | cytosol | 3.1.1.5 | CDV26_RS07835 | -
sn-Glycero-3-phosphoethanolamine glycerophosphohydrolase | H2O + Glycerophosphoethanolamine -> H+ + Glycerol-3-phosphate + Aminoethanol | cytosol | 3.1.4.2, 3.1.4.46 | CDV26_RS03640 and CDV26_RS05375 | -
Lysophospholipase L1 (2-acylglycerophosphoethanolamine, n-C16:0) (periplasm) | H2O + 1-Acyl-sn-glycero-3-phosphoethanolamine hexadecanoyl <-> H+ + Palmitate + Glycerophosphoethanolamine | cytosol | 3.1.1.5 | CDV26_RS07835 | -
Lysophospholipase L1 (2-acylglycerophosphoglycerol, n-C16:0) (periplasm) | H2O + 1-Acyl-sn-glycero-3-phosphoglycerol hexadecanoyl <-> H+ + Palmitate + Glycerophosphoglycerol | cytosol | 3.1.1.5 | CDV26_RS07835 | -
Lysophospholipase L2 (2-acylglycerophosphoglycerol, n-C16:0) | H2O + 2-Acyl-sn-glycero-3-phosphoglycerol hexadecanoyl <-> H+ + Palmitate + Glycerophosphoglycerol | cytosol | 3.1.1.5 | CDV26_RS07835 | -
Lysophospholipase L1 (2-acylglycerophosphoglycerol, n-C18:0) (periplasm) | H2O + 1-Acyl-sn-glycero-3-phosphoglycerol octadecanoyl <-> H+ + ocdca + Glycerophosphoglycerol | cytosol | 3.1.1.5 | CDV26_RS07835 | -
Lysophospholipase L2 (2-acylglycerophosphoglycerol, n-C18:0) | H2O + 2-Acyl-sn-glycero-3-phosphoglycerol octadecanoyl <-> H+ + ocdca + Glycerophosphoglycerol | cytosol | 3.1.1.5 | CDV26_RS07835 | -
Phospholipase A1 (phosphatidate, n-C18:0) (periplasm) | H+ + ocdca + 2-octadecanoyl-sn-glycerol 3-phosphate -> H2O + 1,2-dioctadecanoyl-sn-glycerol 3-phosphate | cytosol | 3.1.1.32 | - | -
CDP-diacylglycerol synthetase (n-C18:0) | CTP + 1,2-dioctadecanoyl-sn-glycerol 3-phosphate <-> PPi + H+ + CDP-1,2-dioctadecanoylglycerol | cytosol | 2.7.7.41 | CDV26_RS02240 | -
Phosphatidylserine syntase (n-C18:0) | L-Serine + CDP-1,2-dioctadecanoylglycerol -> CMP + 2 H+ + phosphatidylserine dioctadecanoyl | cytosol | 2.7.8.8 | CDV26_RS10055 | -
Phosphatidylserine decarboxylase (n-C18:0) | 2 H+ + phosphatidylserine dioctadecanoyl <-> CO2 + phosphatidylethanolamine dioctadecanoyl | cytosol | 4.1.1.65 | CDV26_RS08765 | -
Lysophospholipase L1 (2-acylglycerophosphoglycerol, n-C14:1) (periplasm) | H2O + 1-Acyl-sn-glycero-3-phosphoglycerol tetradec-7-enoyl <-> H+ + Glycerophosphoglycerol + tetradecenoate | cytosol | 3.1.1.5 | CDV26_RS07835 | -
Lysophospholipase L2 (2-acylglycerophosphoglycerol, n-C14:0) | H2O + 2-Acyl-sn-glycero-3-phosphoglycerol tetradecanoyl <-> H+ + Glycerophosphoglycerol + Myristic acid | cytosol | 3.1.1.5 | CDV26_RS07835 | -
Lysophospholipase L2 (2-acylglycerophosphoglycerol, n-C18:1) | H2O + 2-Acyl-sn-glycero-3-phosphoglycerol octadec-11-enoyl <-> H+ + Glycerophosphoglycerol + octadecenoate | cytosol | 3.1.1.5 | CDV26_RS07835 | -
Lysophospholipase L1 (2-acylglycerophosphoglycerol, n-C12:0) (periplasm) | H2O + 1-Acyl-sn-glycero-3-phosphoglycerol dodecanoyl <-> H+ + ddca + Glycerophosphoglycerol | cytosol | 3.1.1.5 | CDV26_RS07835 | -
Lysophospholipase L1 (2-acylglycerophosphoglycerol, n-C14:0) (periplasm) | H2O + 1-Acyl-sn-glycero-3-phosphoglycerol tetradecanoyl <-> H+ + Glycerophosphoglycerol + Myristic acid | cytosol | 3.1.1.5 | CDV26_RS07835 | -
Lysophospholipase L1 (2-acylglycerophosphoglycerol, n-C18:1) (periplasm) | H2O + 1-Acyl-sn-glycero-3-phosphoglycerol octadec-11-enoyl <-> H+ + Glycerophosphoglycerol + octadecenoate | cytosol | 3.1.1.5 | CDV26_RS07835 | -
Lysophospholipase L2 (2-acylglycerophosphoglycerol, n-C16:1) | H2O + 2-Acyl-sn-glycero-3-phosphoglycerol hexadec-9-enoyl <-> H+ + Glycerophosphoglycerol + hexadecenoate | cytosol | 3.1.1.5 | CDV26_RS07835 | -
Lysophospholipase L2 (2-acylglycerophosphoethanolamine, n-C16:1) | H2O + 2-Acyl-sn-glycero-3-phosphoethanolamine hexadec-9-enoyl <-> H+ + Glycerophosphoethanolamine + hexadecenoate | cytosol | 3.1.1.5 | CDV26_RS07835 | -
Lysophospholipase L1 (2-acylglycerophosphoethanolamine, n-C14:1) (periplasm) | H2O + 1-Acyl-sn-glycero-3-phosphoethanolamine tetradec-7-enoyl <-> H+ + Glycerophosphoethanolamine + tetradecenoate | cytosol | 3.1.1.5 | CDV26_RS07835 | -
CDP-diacylglycerol synthetase (n-C14:1) | CTP + 1,2-ditetradec-7-enoyl-sn-glycerol 3-phosphate <-> PPi + H+ + CDP-1,2-ditetradec-7-enoylglycerol | cytosol | 2.7.7.41 | CDV26_RS02240 | -
Phosphatidylserine syntase (n-C14:1) | L-Serine + CDP-1,2-ditetradec-7-enoylglycerol -> CMP + 2 H+ + phosphatidylserine ditetradec-7-enoyl | cytosol | 2.7.8.8 | CDV26_RS10055 | -
Phosphatidylserine decarboxylase (n-C14:1) | 2 H+ + phosphatidylserine ditetradec-7-enoyl <-> CO2 + phosphatidylethanolamine ditetradec-7-enoyl | cytosol | 4.1.1.65 | CDV26_RS08765 | -
sn-Glycero-3-phosphocholine glycerophosphohydrolase | H2O + Glycerophosphocholine -> H+ + Glycerol-3-phosphate + Choline | cytosol | 3.1.4.2, 3.1.4.46 | CDV26_RS03640 and CDV26_RS05375 | -
CDP-diacylglycerol synthetase (n-C12:0) | CTP + 1,2-didodecanoyl-sn-glycerol 3-phosphate <-> PPi + H+ + CDP-1,2-didodecanoylglycerol | cytosol | 2.7.7.41 | CDV26_RS02240 | -
Phosphatidylserine syntase (n-C12:0) | L-Serine + CDP-1,2-didodecanoylglycerol -> CMP + 2 H+ + phosphatidylserine didodecanoyl | cytosol | 2.7.8.8 | CDV26_RS10055 | -
Phosphatidylserine decarboxylase (n-C12:0) | 2 H+ + phosphatidylserine didodecanoyl <-> CO2 + phosphatidylethanolamine didodecanoyl | cytosol | 4.1.1.65 | CDV26_RS08765 | -
CDP-diacylglycerol synthetase (n-C16:1) | CTP + 1,2-dihexadec-9-enoyl-sn-glycerol 3-phosphate <-> PPi + H+ + CDP-1,2-dihexadec-9-enoylglycerol | cytosol | 2.7.7.41 | CDV26_RS02240 | -
Phosphatidylserine syntase (n-C16:1) | L-Serine + CDP-1,2-dihexadec-9-enoylglycerol -> CMP + 2 H+ + phosphatidylserine dihexadec-9-enoyl | cytosol | 2.7.8.8 | CDV26_RS10055 | -
Phosphatidylserine decarboxylase (n-C16:1) | 2 H+ + phosphatidylserine dihexadec-9-enoyl <-> CO2 + phosphatidylethanolamine dihexadec-9enoyl | cytosol | 4.1.1.65 | CDV26_RS08765 | -
Lysophospholipase L2 (2-acylglycerophosphoglycerol, n-C14:1) | H2O + 2-Acyl-sn-glycero-3-phosphoglycerol tetradec-7-enoyl -> H+ + Glycerophosphoglycerol + tetradecenoate | cytosol | 3.1.1.5 | CDV26_RS07835 | -
Lysophospholipase L2 (2-acylglycerophosphoethanolamine, n-C14:1) | H2O + 2-Acyl-sn-glycero-3-phosphoethanolamine tetradec-7-enoyl -> H+ + Glycerophosphoethanolamine + tetradecenoate | cytosol | 3.1.1.5 | CDV26_RS07835 | -
CDP-diacylglycerol synthetase (n-C18:1) | CTP + 1,2-dioctadec-11-enoyl-sn-glycerol 3-phosphate <-> PPi + H+ + CDP-1,2-dioctadec-11-enoylglycerol | cytosol | 2.7.7.41 | CDV26_RS02240 | -
Phosphatidylserine syntase (n-C18:1) | L-Serine + CDP-1,2-dioctadec-11-enoylglycerol -> CMP + 2 H+ + phosphatidylserine dioctadec-11-enoyl | cytosol | 2.7.8.8 | CDV26_RS10055 | -
Phosphatidylserine decarboxylase (n-C18:1) | 2 H+ + phosphatidylserine dioctadec-11-enoyl <-> CO2 + phosphatidylethanolamine dioctadec-11-enoyl | cytosol | 4.1.1.65 | CDV26_RS08765 | -
CDP-diacylglycerol synthetase (n-C16:0) | CTP + 1,2-dihexadecanoyl-sn-glycerol 3-phosphate <-> PPi + H+ + CDP-1,2-dihexadecanoylglycerol | cytosol | 2.7.7.41 | CDV26_RS02240 | -
Phosphatidylserine syntase (n-C16:0) | L-Serine + CDP-1,2-dihexadecanoylglycerol -> CMP + 2 H+ + phosphatidylserine dihexadecanoyl | cytosol | 2.7.8.8 | CDV26_RS10055 | -
Phosphatidylserine decarboxylase (n-C16:0) | 2 H+ + phosphatidylserine dihexadecanoyl <-> CO2 + phosphatidylethanolamine dihexadecanoyl | cytosol | 4.1.1.65 | CDV26_RS08765 | -
Lysophospholipase L1 (2-acylglycerophosphoethanolamine, n-C18:0) (periplasm) | H2O + H+ + L-2-Lysophosphatidylethanolamine -> Glycerophosphoethanolamine + ocdca | cytosol | 3.1.1.5 | CDV26_RS07835 | -
Lysophospholipase L2 (2-acylglycerophosphotidate, n-C14:1) | H2O + 2-tetradec-7-enoyl-sn-glycerol 3-phosphate -> 2 H+ + Glycerol-3-phosphate + tetradecenoate | cytosol | 3.1.1.5 | CDV26_RS07835 | -
CDP-diacylglycerol synthetase (n-C14:0) | CTP + 1,2-ditetradecanoyl-sn-glycerol 3-phosphate <-> PPi + H+ + CDP-1,2-ditetradecanoylglycerol | cytosol | 2.7.7.41 | CDV26_RS02240 | -
Phosphatidylserine syntase (n-C14:0) | L-Serine + CDP-1,2-ditetradecanoylglycerol -> CMP + 2 H+ + phosphatidylserine ditetradecanoyl | cytosol | 2.7.8.8 | CDV26_RS10055 | -
Phosphatidylserine decarboxylase (n-C14:0) | 2 H+ + phosphatidylserine ditetradecanoyl <-> CO2 + phosphatidylethanolamine ditetradecanoyl | cytosol | 4.1.1.65 | CDV26_RS08765 | -